Fatty acid degradation in Tannerella forsythia (strain ATCC 43037 / JCM 10827 / FDC 338)
Subsystem of Path2Models BMID000000140859, a genome-scale metabolic model of Tannerella forsythia (strain ATCC 43037 / JCM 10827 / FDC 338). It holds 2 reactions and 4 genes.
The model assigns no subsystems; reactions are grouped by the KEGG pathway of their KEGG reaction, so a group may be only a fragment of its pathway. Arrows are two-way because the pipeline did not curate directions.

1. primary_alcohol:NAD+ oxidoreductase, EC 1.1.1.1, 1.1.1.71
   H(+) + NADH(2-) + aldehyde <-> NAD(+) + a primary alcohol  (intracellular)
   Genes: BFO_RS06475 [BFO_1488]

2. Palmitate:CoA ligase (AMP-forming), EC 6.2.1.12, 6.2.1.3
   diphosphate(3-) + AMP + palmitoyl-CoA <-> palmitate + CoA + ATP  (intracellular)
   Genes: BFO_RS02845 [BFO_0642] or BFO_RS04145 [BFO_0947] or BFO_RS13100 [BFO_3175]

Genes: BFO_RS06475, BFO_RS02845, BFO_RS04145, BFO_RS13100